One subsystem of Eggerthella_lenta_ATCC_25559 (turnbaughlab/2022_Elenta_metabolicReconstructions), a genome-scale metabolic model of Eggerthella lenta: 49 reactions and 48 genes.

1. Adenylate Kinase, EC 2.7.4.3
   AMP + ATP <-> 2 ADP  (cytosol)
   Genes: Eggerthella_lenta_ATCC25559.CDS.1393 or Eggerthella_lenta_ATCC25559.CDS.1393_CDS

2. adenylate kinase (Inorganic triphosphate), EC 2.7.4.3
   AMP + triphosphate(5-) <-> ADP + Diphosphate  (cytosol)
   Genes: Eggerthella_lenta_ATCC25559.CDS.1393_CDS or Eggerthella_lenta_ATCC25559.CDS.1393

3. Adenylosuccinate Synthase, EC 6.3.4.4
   L-aspartate + GTP + IMP -> N6-(1,2-Dicarboxyethyl)-AMP + GDP + 2 H+ + phosphate  (cytosol)
   Genes: Eggerthella_lenta_ATCC25559.CDS.2701 or Eggerthella_lenta_ATCC25559.CDS.2701_CDS

4. 3, 5-Bisphosphate Nucleotidase, EC 3.1.3.7, 3.1.3.97
   H2O + adenosine 3,5-bismonophosphate(4-) -> AMP + phosphate  (cytosol)

5. Cytidylate Kinase (CMP), EC 2.7.4.14, 2.7.4.25
   ATP + CMP <-> ADP + CDP  (cytosol)
   Genes: Eggerthella_lenta_ATCC25559.CDS.2944_CDS or Eggerthella_lenta_ATCC25559.CDS.2944 or Eggerthella_lenta_ATCC25559.CDS.373 or Eggerthella_lenta_ATCC25559.CDS.373_CDS

6. Nucleoside-Diphosphate Kinase (ATP:CDP), EC 2.7.4.6
   ATP + CDP <-> ADP + CTP  (cytosol)
   Genes: Eggerthella_lenta_ATCC25559.CDS.1520_CDS or Eggerthella_lenta_ATCC25559.CDS.1520

7. dCTP deaminase, EC 3.5.4.13
   CTP + H2O + H+ -> Ammonium + UTP  (cytosol)
   Genes: Eggerthella_lenta_ATCC25559.CDS.1523 or Eggerthella_lenta_ATCC25559.CDS.1523_CDS

8. CTP Synthase (NH3), EC 6.3.4.2
   ATP + Ammonium + UTP -> ADP + CTP + 2 H+ + phosphate  (cytosol)
   Genes: (Eggerthella_lenta_ATCC25559.CDS.1449 or Eggerthella_lenta_ATCC25559.CDS.1449_CDS) or (Eggerthella_lenta_ATCC25559.CDS.1767 or Eggerthella_lenta_ATCC25559.CDS.1767_CDS)

9. ribonucleoside-triphosphate reductase (CTP), EC 1.17.4.2
   CTP + Reduced thioredoxin -> dCTP + H2O + Oxidized thioredoxin  (cytosol)
   Genes: Eggerthella_lenta_ATCC25559.CDS.1212_CDS or Eggerthella_lenta_ATCC25559.CDS.3258_CDS or Eggerthella_lenta_ATCC25559.CDS.1047_CDS or Eggerthella_lenta_ATCC25559.CDS.3258 or Eggerthella_lenta_ATCC25559.CDS.1212 or Eggerthella_lenta_ATCC25559.CDS.1047

10. dCTP deaminase, EC 3.5.4.13
   dCTP + H2O + H+ -> dUTP + Ammonium  (cytosol)
   Genes: Eggerthella_lenta_ATCC25559.CDS.1523 or Eggerthella_lenta_ATCC25559.CDS.1523_CDS

11. Nucleoside-Diphosphate Kinase (ATP:dUDP), EC 2.7.4.6
   ATP + dUDP <-> ADP + dUTP  (cytosol)
   Genes: Eggerthella_lenta_ATCC25559.CDS.1520_CDS or Eggerthella_lenta_ATCC25559.CDS.1520

12. Nucleoside-Diphosphate Kinase (ATP:dCDP), EC 2.7.4.6
   ATP + dCDP <-> ADP + dCTP  (cytosol)
   Genes: Eggerthella_lenta_ATCC25559.CDS.1520_CDS or Eggerthella_lenta_ATCC25559.CDS.1520

13. Nucleoside-Diphosphate Kinase (ATP:UDP), EC 2.7.4.6
   ATP + UDP <-> ADP + UTP  (cytosol)
   Genes: Eggerthella_lenta_ATCC25559.CDS.1520 or Eggerthella_lenta_ATCC25559.CDS.1520_CDS

14. ribonucleoside-triphosphate reductase (UTP), EC 1.17.4.2
   Reduced thioredoxin + UTP -> dUTP + H2O + Oxidized thioredoxin  (cytosol)
   Genes: Eggerthella_lenta_ATCC25559.CDS.3258_CDS or Eggerthella_lenta_ATCC25559.CDS.1212_CDS or Eggerthella_lenta_ATCC25559.CDS.3258 or Eggerthella_lenta_ATCC25559.CDS.1047 or Eggerthella_lenta_ATCC25559.CDS.1212 or Eggerthella_lenta_ATCC25559.CDS.1047_CDS

15. Ribonucleoside-Diphosphate Reductase (CDP), EC 1.17.4.1
   CDP + Reduced thioredoxin -> dCDP + H2O + Oxidized thioredoxin  (cytosol)
   Genes: (Eggerthella_lenta_ATCC25559.CDS.1822_CDS or Eggerthella_lenta_ATCC25559.CDS.1822) or (Eggerthella_lenta_ATCC25559.CDS.1821_CDS or Eggerthella_lenta_ATCC25559.CDS.1821)

16. Cytidylate Kinase (dCMP), EC 2.7.4.13, 2.7.4.14, 2.7.4.25
   ATP + dCMP <-> ADP + dCDP  (cytosol)
   Genes: Eggerthella_lenta_ATCC25559.CDS.2944_CDS or Eggerthella_lenta_ATCC25559.CDS.373 or Eggerthella_lenta_ATCC25559.CDS.2944 or Eggerthella_lenta_ATCC25559.CDS.373_CDS

17. Deoxyguanylate Kinase (dGMP:ATP), EC 2.7.4.12, 2.7.4.13, 2.7.4.8
   ATP + dGMP <-> ADP + dGDP  (cytosol)
   Genes: (Eggerthella_lenta_ATCC25559.CDS.151_CDS or Eggerthella_lenta_ATCC25559.CDS.151) or (Eggerthella_lenta_ATCC25559.CDS.151 or Eggerthella_lenta_ATCC25559.CDS.151_CDS)

18. Nucleoside-Diphosphate Kinase (ATP:dGDP), EC 2.7.4.6
   ATP + dGDP <-> ADP + dGTP  (cytosol)
   Genes: Eggerthella_lenta_ATCC25559.CDS.1520 or Eggerthella_lenta_ATCC25559.CDS.1520_CDS

19. Deoxyuridine Phosphorylase, EC 2.4.2.1, 2.4.2.2, 2.4.2.3
   Deoxyuridine + phosphate <-> 2-Deoxy-D-ribose 1-phosphate + uracil  (cytosol)
   Genes: Eggerthella_lenta_ATCC25559.CDS.2424_CDS or Eggerthella_lenta_ATCC25559.CDS.2424

20. IMP Dehydrogenase, EC 1.1.1.205
   H2O + IMP + NAD+ -> H+ + NADH + Xanthosine 5-phosphate  (cytosol)
   Genes: Eggerthella_lenta_ATCC25559.CDS.970 or Eggerthella_lenta_ATCC25559.CDS.970_CDS

21. GMP Synthase, EC 6.3.5.2
   ATP + L-glutamine + H2O + Xanthosine 5-phosphate -> AMP + L-glutamate + GMP + 2 H+ + Diphosphate  (cytosol)
   Genes: Eggerthella_lenta_ATCC25559.CDS.290_CDS or Eggerthella_lenta_ATCC25559.CDS.639_CDS or Eggerthella_lenta_ATCC25559.CDS.2083 or Eggerthella_lenta_ATCC25559.CDS.639 or Eggerthella_lenta_ATCC25559.CDS.2083_CDS or Eggerthella_lenta_ATCC25559.CDS.290

22. Guanylate Kinase (GMP:ATP), EC 2.7.4.8
   ATP + GMP <-> ADP + GDP  (cytosol)
   Genes: (Eggerthella_lenta_ATCC25559.CDS.151_CDS or Eggerthella_lenta_ATCC25559.CDS.151) or (Eggerthella_lenta_ATCC25559.CDS.151 or Eggerthella_lenta_ATCC25559.CDS.151_CDS)

23. guanylate kinase (GMPdATP), EC 2.7.4.8
   dATP + GMP <-> dADP + GDP  (cytosol)
   Genes: Eggerthella_lenta_ATCC25559.CDS.151 or Eggerthella_lenta_ATCC25559.CDS.151_CDS

24. Nucleoside-Diphosphate Kinase (ATP:dADP), EC 2.7.4.6
   ATP + dADP <-> ADP + dATP  (cytosol)
   Genes: Eggerthella_lenta_ATCC25559.CDS.1520 or Eggerthella_lenta_ATCC25559.CDS.1520_CDS

25. ATP:AMP Phosphotransferase Ec:2.7.4.11
   ATP + dAMP(2-) <-> ADP + dADP  (cytosol)
   Genes: Eggerthella_lenta_ATCC25559.CDS.1393_CDS or Eggerthella_lenta_ATCC25559.CDS.1393

26. 5-Nucleotidase (GMP), EC 3.1.3.5
   GMP + H2O -> Guanosine + phosphate  (cytosol)
   Genes: Eggerthella_lenta_ATCC25559.CDS.1857_CDS or Eggerthella_lenta_ATCC25559.CDS.1857

27. Guanosine Aminohydrolase, EC 3.5.4.15
   Guanosine + H2O + H+ <-> Ammonium + xanthosine  (cytosol)
   Genes: Eggerthella_lenta_ATCC25559.CDS.2662_CDS or Eggerthella_lenta_ATCC25559.CDS.2662

28. Purine-Nucleoside Phosphorylase (Xanthosine), EC 2.4.2.-, 2.4.2.1
   phosphate + xanthosine <-> alpha-D-Ribose 1-phosphate + Xanthine  (cytosol)
   Genes: Eggerthella_lenta_ATCC25559.CDS.2424_CDS or Eggerthella_lenta_ATCC25559.CDS.2424

29. Purine-Nucleoside Phosphorylase (Adenosine), EC 2.4.2.1
   Adenosine + phosphate <-> Adenine + alpha-D-Ribose 1-phosphate  (cytosol)
   Genes: Eggerthella_lenta_ATCC25559.CDS.2424_CDS or Eggerthella_lenta_ATCC25559.CDS.2424

30. adenine deaminase, EC 3.5.4.2
   Adenine + H2O + H+ -> Hypoxanthine + Ammonium  (cytosol)
   Genes: Eggerthella_lenta_ATCC25559.CDS.1646_CDS or Eggerthella_lenta_ATCC25559.CDS.1646

31. 5-Nucleotidase (XMP), EC 3.1.3.5
   H2O + Xanthosine 5-phosphate -> phosphate + xanthosine  (cytosol)
   Genes: Eggerthella_lenta_ATCC25559.CDS.1857_CDS or Eggerthella_lenta_ATCC25559.CDS.1857

32. Nucleoside-Diphosphate Kinase (ATP:GDP), EC 2.7.4.6
   ATP + GDP <-> ADP + GTP  (cytosol)
   Genes: Eggerthella_lenta_ATCC25559.CDS.1520 or Eggerthella_lenta_ATCC25559.CDS.1520_CDS

33. ATP:nucleoside-phosphate phosphotransferase
   ATP + Nucleoside phosphate <-> ADP + Nucleoside diphosphate  (cytosol)
   Genes: Eggerthella_lenta_ATCC25559.CDS.151 or Eggerthella_lenta_ATCC25559.CDS.151_CDS

34. 5-Nucleotidase (dAMP), EC 3.1.3.5, 3.1.3.89
   dAMP(2-) + H2O -> 2-deoxyadenosine + phosphate  (cytosol)
   Genes: Eggerthella_lenta_ATCC25559.CDS.1857 or Eggerthella_lenta_ATCC25559.CDS.1857_CDS

35. 5-Nucleotidase (AMP), EC 3.1.3.5
   AMP + H2O -> Adenosine + phosphate  (cytosol)
   Genes: Eggerthella_lenta_ATCC25559.CDS.1857_CDS or Eggerthella_lenta_ATCC25559.CDS.1857

36. Adenosine Kinase, EC 2.7.1.20, 2.7.1.74
   Adenosine + ATP -> ADP + AMP + H+  (cytosol)
   Genes: Eggerthella_lenta_ATCC25559.CDS.1978_CDS or Eggerthella_lenta_ATCC25559.CDS.1978

37. 5-Nucleotidase (dGMP), EC 3.1.3.5, 3.1.3.89
   dGMP + H2O -> Deoxyguanosine + phosphate  (cytosol)
   Genes: Eggerthella_lenta_ATCC25559.CDS.1857 or Eggerthella_lenta_ATCC25559.CDS.1857_CDS

38. Ribonucleoside-Diphosphate Reductase (ADP), EC 1.17.4.1
   ADP + Reduced thioredoxin -> dADP + H2O + Oxidized thioredoxin  (cytosol)
   Genes: (Eggerthella_lenta_ATCC25559.CDS.1822 or Eggerthella_lenta_ATCC25559.CDS.1822_CDS) or (Eggerthella_lenta_ATCC25559.CDS.1821 or Eggerthella_lenta_ATCC25559.CDS.1821_CDS)

39. Ribonucleoside-Diphosphate Reductase (GDP), EC 1.17.4.1
   GDP + Reduced thioredoxin -> dGDP + H2O + Oxidized thioredoxin  (cytosol)
   Genes: (Eggerthella_lenta_ATCC25559.CDS.1822 or Eggerthella_lenta_ATCC25559.CDS.1822_CDS) or (Eggerthella_lenta_ATCC25559.CDS.1821_CDS or Eggerthella_lenta_ATCC25559.CDS.1821)

40. Ribonucleoside-Diphosphate Reductase (UDP), EC 1.17.4.1
   Reduced thioredoxin + UDP -> dUDP + H2O + Oxidized thioredoxin  (cytosol)
   Genes: (Eggerthella_lenta_ATCC25559.CDS.1822_CDS or Eggerthella_lenta_ATCC25559.CDS.1822) or (Eggerthella_lenta_ATCC25559.CDS.1821_CDS or Eggerthella_lenta_ATCC25559.CDS.1821)

41. ATP:dUMP Phosphotransferase
   ATP + dUMP <-> ADP + dUDP  (cytosol)
   Genes: Eggerthella_lenta_ATCC25559.CDS.151_CDS or Eggerthella_lenta_ATCC25559.CDS.151

42. ribonucleoside-triphosphate reductase (ATP), EC 1.17.4.2
   ATP + Reduced thioredoxin -> dATP + H2O + Oxidized thioredoxin  (cytosol)
   Genes: Eggerthella_lenta_ATCC25559.CDS.1047_CDS or Eggerthella_lenta_ATCC25559.CDS.3258 or Eggerthella_lenta_ATCC25559.CDS.1047 or Eggerthella_lenta_ATCC25559.CDS.1212 or Eggerthella_lenta_ATCC25559.CDS.1212_CDS or Eggerthella_lenta_ATCC25559.CDS.3258_CDS

43. ribonucleoside-triphosphate reductase (GTP), EC 1.17.4.2
   GTP + Reduced thioredoxin -> dGTP + H2O + Oxidized thioredoxin  (cytosol)
   Genes: Eggerthella_lenta_ATCC25559.CDS.1047_CDS or Eggerthella_lenta_ATCC25559.CDS.3258 or Eggerthella_lenta_ATCC25559.CDS.1047 or Eggerthella_lenta_ATCC25559.CDS.1212 or Eggerthella_lenta_ATCC25559.CDS.1212_CDS or Eggerthella_lenta_ATCC25559.CDS.3258_CDS

44. thymidylate synthase  (Flavin-dependent, NAD)
   dUMP + FADH2 + 5,10-Methylenetetrahydrofolate -> dTMP + FAD + 5,6,7,8-Tetrahydrofolate  (cytosol)

45. DTMP Kinase, EC 2.7.4.12, 2.7.4.13, 2.7.4.9
   ATP + dTMP -> ADP + dTDP  (cytosol)
   Genes: Eggerthella_lenta_ATCC25559.CDS.3020_CDS or Eggerthella_lenta_ATCC25559.CDS.3020

46. Nucleoside-Diphosphate Kinase (ATP:dTDP), EC 2.7.4.6
   ATP + dTDP <-> ADP + dTTP  (cytosol)
   Genes: Eggerthella_lenta_ATCC25559.CDS.1520_CDS or Eggerthella_lenta_ATCC25559.CDS.1520

47. UMP Kinase, EC 2.7.4.14, 2.7.4.22, 2.7.4.4
   ATP + UMP <-> ADP + UDP  (cytosol)
   Genes: (Eggerthella_lenta_ATCC25559.CDS.1393_CDS or Eggerthella_lenta_ATCC25559.CDS.1393) or (Eggerthella_lenta_ATCC25559.CDS.151 or Eggerthella_lenta_ATCC25559.CDS.151_CDS)

48. ITPcytidine 5-phosphotransferase
   Cytidine + ITP(3-) -> CMP + H+ + IDP(3-)  (cytosol)
   Genes: Eggerthella_lenta_ATCC25559.CDS.2944_CDS or Eggerthella_lenta_ATCC25559.CDS.2944 or Eggerthella_lenta_ATCC25559.CDS.373 or Eggerthella_lenta_ATCC25559.CDS.373_CDS

49. Nucleoside-Diphosphate Kinase (ATP:IDP), EC 2.7.4.6
   ATP + IDP(3-) <-> ADP + ITP(3-)  (cytosol)
   Genes: Eggerthella_lenta_ATCC25559.CDS.1520_CDS or Eggerthella_lenta_ATCC25559.CDS.1520

Subsystem: Nucleotide interconversion